A3R16 (sirno/niche_expansion_data): Glycerolipid metabolism
Organism: an organism or community that the file does not name
3 reactions and 5 genes.
The model file names no subsystems; reactions are grouped by the subsystem or pathway that their identifiers have in BiGG, VMH, KEGG or MetaCyc, so a group may be only a fragment of its pathway.

1. Alcohol dehydrogenase  glycerol  NADP, EC 1.1.1.72
   D-Glyceraldehyde + H+ + Nicotinamide adenine dinucleotide phosphate - reduced -> Glycerol + Nicotinamide adenine dinucleotide phosphate  (cytosol)
   Genes: SEED_fig_6666666_304718_peg_760

2. Dihydroxyacetone kinase, EC 2.7.1.29
   ATP + Dihydroxyacetone -> ADP + Dihydroxyacetone phosphate + H+  (cytosol)
   Genes: SEED_fig_6666666_304718_peg_2837

3. D-Glyceraldehyde dehydrogenase, EC 1.2.1.3
   D-Glyceraldehyde + H2O + Nicotinamide adenine dinucleotide -> (R)-Glycerate + 2 H+ + Nicotinamide adenine dinucleotide - reduced  (cytosol)
   Genes: SEED_fig_6666666_304718_peg_1204 or SEED_fig_6666666_304718_peg_2329 or SEED_fig_6666666_304718_peg_902